SRR22360839_bin.14 (ParkinsonLab/Chicken_microbiome): palmitate biosynthesis I (type I fatty acid synthase)
Organism: an organism or community that the file does not name
12 reactions and 2 genes.

1. (3R)-3-Hydroxybutanoyl-[acyl-carrier-protein] hydro-lyase, EC 4.2.1.59, 4.2.1.58, 4.2.1.60, 4.2.1.61
   D-3-Hydroxyhexanoyl-[acp] <=> H2O + (2E)-Hexenoyl-[acp]  (cytosol)
   Genes: k141_98823_1152_736

2. (3R)-3-Hydroxypalmitoyl-[acyl-carrier-protein] hydro-lyase, EC 4.2.1.59, 4.2.1.58, 4.2.1.60, 4.2.1.61
   R-3-hydroxypalmitoyl-acyl-carrierprotein- <=> H2O + (2E)-Hexadecenoyl-[acp]  (cytosol)
   Genes: k141_98823_1152_736

3. (3R)-3-Hydroxybutanoyl-[acyl-carrier-protein] hydro-lyase, EC 4.2.1.59, 4.2.1.58, 4.2.1.60, 4.2.1.61
   (R)-3-Hydroxydecanoyl-[acyl-carrier protein] <=> H2O + (2E)-Decenoyl-[acp]  (cytosol)
   Genes: k141_98823_1152_736

4. (3R)-3-Hydroxybutanoyl-[acyl-carrier-protein] hydro-lyase, EC 4.2.1.59, 4.2.1.58, 4.2.1.60, 4.2.1.61
   (R)-3-Hydroxyoctanoyl-[acyl-carrier protein] => H2O + (2E)-Octenoyl-[acp]  (cytosol)
   Genes: k141_98823_1152_736

5. (3R)-3-Hydroxypalmitoyl-[acyl-carrier-protein] hydro-lyase, EC 4.2.1.59, 4.2.1.58, 4.2.1.60, 4.2.1.61
   HMA <=> H2O + (2E)-Tetradecenoyl-[acp]  (cytosol)
   Genes: k141_98823_1152_736

6. Octanoyl-[acyl-carrier protein]:malonyl-[acyl-carrier-protein] C-acyltransferase (decarboxylating), EC 2.3.1.179, 2.3.1.41
   H+ + Octanoyl-ACP + Malonyl-acyl-carrierprotein- => CO2 + 3-oxodecanoyl-acp + ACP  (cytosol)
   Genes: k141_98823_2917_1778

7. Tetradecanoyl-[acyl-carrier protein]:malonyl-[acyl-carrier-protein] C-acyltransferase (decarboxylating), EC 2.3.1.179, 2.3.1.41
   H+ + Malonyl-acyl-carrierprotein- + Myristoyl-ACP => CO2 + ACP + 3-oxohexadecanoyl-acp  (cytosol)
   Genes: k141_98823_2917_1778

8. dodecanoyl-[acyl-carrier-protein]:malonyl-[acyl-carrier-protein] C-acyltransferase (decarboxylating), EC 2.3.1.179, 2.3.1.41
   H+ + Malonyl-acyl-carrierprotein- + Dodecanoyl-ACP => CO2 + ACP + 3-oxotetradecanoyl-acp  (cytosol)
   Genes: k141_98823_2917_1778

9. butyryl-[acyl-carrier protein]:malonyl-[acyl-carrier-protein] C-acyltransferase (decarboxylating), EC 2.3.1.179, 2.3.1.41
   H+ + Malonyl-acyl-carrierprotein- + Butyryl-ACP => CO2 + ACP + 3-Oxohexanoyl-[acp]  (cytosol)
   Genes: k141_98823_2917_1778

10. Acyl-[acyl-carrier-protein]:malonyl-[acyl-carrier-protein] C-acyltransferase (decarboxylating), EC 2.3.1.179, 2.3.1.41
   H+ + Malonyl-acyl-carrierprotein- + Acetyl-ACP => CO2 + ACP + Acetoacetyl-ACP  (cytosol)
   Genes: k141_98823_2917_1778

11. Decanoyl-[acyl-carrier protein]:malonyl-[acyl-carrier-protein] C-acyltransferase (decarboxylating), EC 2.3.1.179, 2.3.1.41
   H+ + Malonyl-acyl-carrierprotein- + Decanoyl-ACP => CO2 + ACP + 3-oxododecanoyl-acp  (cytosol)
   Genes: k141_98823_2917_1778

12. hexanoyl-[acyl-carrier protein]:malonyl-[acyl-carrier-protein] C-acyltransferase (decarboxylating), EC 2.3.1.179, 2.3.1.41
   H+ + Malonyl-acyl-carrierprotein- + Hexanoyl-ACP => CO2 + ACP + 3-oxooctanoyl-acp  (cytosol)
   Genes: k141_98823_2917_1778

Genes: k141_98823_1152_736, k141_98823_2917_1778